One subsystem of nodulatedPlant (diCenzo-Lab/011_2023_Soybean_FBA), a genome-scale metabolic model of an organism or community that the file does not name: 9 reactions and 14 genes.
The model file names no subsystems; reactions are grouped by the subsystem or pathway that their identifiers have in BiGG, VMH, KEGG or MetaCyc, so a group may be only a fragment of its pathway.

reaction | equation | compartment | EC | gene rule | PMID
Bacteroid_AACOAT | Bacteroid_acac + Bacteroid_atp + Bacteroid_coa -> Bacteroid_aacoa + Bacteroid_amp + Bacteroid_ppi | cytosol | - | Bacteroid_bll4282 or Bacteroid_blr4674 | -
Bacteroid_AACOAR | Bacteroid_3hbcoa__R + Bacteroid_nadp <-> Bacteroid_aacoa + 2 Bacteroid_h + Bacteroid_nadph | cytosol | - | Bacteroid_bll0225 or Bacteroid_blr3725 | -
Bacteroid_3HBCD | Bacteroid_3hbcoa__R <-> Bacteroid_b2coa + Bacteroid_h2o + Bacteroid_h | cytosol | - | Bacteroid_blr7857 | -
Bacteroid_MALH | Bacteroid_mal__D <-> Bacteroid_h2o + Bacteroid_male | cytosol | - | - | -
Bacteroid_BDH | Bacteroid_acac + Bacteroid_h + Bacteroid_nadh <-> Bacteroid_bhb + Bacteroid_nad | cytosol | - | Bacteroid_blr1488 or Bacteroid_blr7029 | -
Bacteroid_BUTALD | Bacteroid_btal + Bacteroid_coa + Bacteroid_nad -> Bacteroid_btcoa + Bacteroid_h + Bacteroid_nadh | cytosol | - | - | -
Bacteroid_BUTOHDy | Bacteroid_btal + Bacteroid_h + Bacteroid_nadph <-> Bacteroid_1btol + Bacteroid_nadp | cytosol | - | Bacteroid_bll1384 or Bacteroid_bll2942 or Bacteroid_blr6532 | -
Bacteroid_HC3E | Bacteroid_3hbcoa + Bacteroid_h <-> Bacteroid_3hbcoa__R | cytosol | - | Bacteroid_blr1160 or Bacteroid_blr2428 | -
Bacteroid_ME1x_D | Bacteroid_mal__D + Bacteroid_nad -> Bacteroid_co2 + Bacteroid_nadh + Bacteroid_pyr | cytosol | - | Bacteroid_blr2916 or Bacteroid_blr6570 | -

Subsystem: bja00650